lista-GEM (LabFisUFV/lista-GEM): Fatty acid degradation
Organism: an organism or community that the file does not name
60 reactions and 18 genes.
The model file names no subsystems; reactions are grouped by the subsystem or pathway that their identifiers have in BiGG, VMH, KEGG or MetaCyc, so a group may be only a fragment of its pathway.

- 3-oxooctadecanoyl-CoA + CoA → acetyl-CoA + palmitoyl-CoA in the peroxisome. acetyl-CoA C-acyltransferase (palmitoyl-CoA) (EC 2.3.1.16), encoded by ODQ70042.1 or ODQ73140.1 or ODQ74452.1 or ODQ76795.1. Included by getModelFromHomology
- oxygen + palmitoyl-CoA → hexadec-2-enoyl-CoA + hydrogen peroxide in the peroxisome. acyl-CoA oxidase (hexadecanoyl-CoA) (EC 1.3.3.6), encoded by ODQ73567.1. Included by getModelFromHomology
- 3-oxohexacosanoyl-CoA + CoA → acetyl-CoA + tetracosanoyl-CoA in the peroxisome. acetyl-CoA C-acyltransferase (tetracosanoyl-CoA) (EC 2.3.1.16), encoded by ODQ70042.1 or ODQ73140.1 or ODQ74452.1 or ODQ76795.1. Included by getModelFromHomology
- oxygen + tetracosanoyl-CoA → hydrogen peroxide + trans-tetracos-2-enoyl-CoA in the peroxisome. acyl-CoA oxidase (tetracosanoyl-CoA) (EC 1.3.3.6), encoded by ODQ73567.1. Included by getModelFromHomology
- 3-oxopalmitoyl-CoA + CoA → acetyl-CoA + myristoyl-CoA in the peroxisome. acetyl-CoA C-acyltransferase (myristoyl-CoA) (EC 2.3.1.16), encoded by ODQ70042.1 or ODQ73140.1 or ODQ74452.1 or ODQ76795.1. Included by getModelFromHomology
- myristoyl-CoA + oxygen → hydrogen peroxide + trans-tetradec-2-enoyl-CoA in the peroxisome. acyl-CoA oxidase (tetradecanoyl-CoA) (EC 1.3.3.6), encoded by ODQ73567.1. Included by getModelFromHomology
- 2 acetyl-CoA → acetoacetyl-CoA + CoA in the cytoplasm. acetyl-CoA C-acetyltransferase (EC 2.3.1.9), encoded by ODQ70042.1 or ODQ73140.1 or ODQ74452.1 or ODQ76795.1. Included by getModelFromHomology
- 2 acetyl-CoA → acetoacetyl-CoA + CoA in the mitochondrion. acetyl-CoA C-acetyltransferase (EC 2.3.1.9), encoded by ODQ70042.1 or ODQ73140.1 or ODQ74452.1 or ODQ76795.1. Included by getModelFromHomology
- 3-oxotetradecanoyl-CoA + CoA → acetyl-CoA + lauroyl-CoA in the peroxisome. acetyl-CoA C-acyltransferase (lauroyl-CoA) (EC 2.3.1.16), encoded by ODQ70042.1 or ODQ73140.1 or ODQ74452.1 or ODQ76795.1. Included by getModelFromHomology
- lauroyl-CoA + oxygen → hydrogen peroxide + trans-dodec-2-enoyl-CoA in the peroxisome. acyl-CoA oxidase (dodecanoyl-CoA) (EC 1.3.3.6), encoded by ODQ73567.1. Included by getModelFromHomology
- 3-oxodecanoyl-CoA + CoA → acetyl-CoA + octanoyl-CoA in the peroxisome. acetyl-CoA C-acyltransferase (octanoyl-CoA) (EC 2.3.1.16), encoded by ODQ70042.1 or ODQ73140.1 or ODQ74452.1 or ODQ76795.1. Included by getModelFromHomology
- octanoyl-CoA + oxygen → hydrogen peroxide + trans-oct-2-enoyl-CoA in the peroxisome. acyl-CoA oxidase (octanoyl-CoA) (EC 1.3.3.6), encoded by ODQ73567.1. Included by getModelFromHomology
- 3-oxolauroyl-CoA + CoA → acetyl-CoA + decanoyl-CoA in the peroxisome. acetyl-CoA C-acyltransferase (decanoyl-CoA) (EC 2.3.1.16), encoded by ODQ70042.1 or ODQ73140.1 or ODQ74452.1 or ODQ76795.1. Included by getModelFromHomology
- decanoyl-CoA + oxygen → hydrogen peroxide + trans-dec-2-enoyl-CoA in the peroxisome. acyl-CoA oxidase (decanoyl-CoA) (EC 1.3.3.6), encoded by ODQ73567.1. Included by getModelFromHomology
- hexacosanoyl-CoA + oxygen → hydrogen peroxide + trans-hexacos-2-enoyl-CoA in the peroxisome. acyl-CoA oxidase (hexacosanoyl-CoA) (EC 1.3.3.6), encoded by ODQ73567.1. Included by getModelFromHomology
- acetaldehyde + H+ + NADH → ethanol + NAD in the mitochondrion. mitochondrial alcohol dehydrogenase (EC 1.1.1.1), encoded by ODQ68773.1 or ODQ69736.1. Included by getModelFromHomology
- 2-methylbutanal + H+ + NADH → 2-methylbutanol + NAD in the cytoplasm. aldehyde dehydrogenase (2-methylbutanol, NAD) (EC 1.1.1.-, 1.1.1.1, 1.1.1.284), encoded by ODQ68773.1 or ODQ69736.1 or ODQ73546.1. Included by getModelFromHomology
- 2-methylbutanal + H+ + NADH → 2-methylbutanol + NAD in the mitochondrion. aldehyde dehydrogenase (2-methylbutanol, NAD) (EC 1.1.1.1), encoded by ODQ68773.1 or ODQ69736.1. Included by getModelFromHomology
- H+ + NADH + phenylacetaldehyde → 2-phenylethanol + NAD in the cytoplasm. aldehyde dehydrogenase (2-phenylethanol, NAD) (EC 1.1.1.-, 1.1.1.1, 1.1.1.284), encoded by ODQ68773.1 or ODQ69736.1 or ODQ73546.1. Included by getModelFromHomology
- H+ + NADH + phenylacetaldehyde → 2-phenylethanol + NAD in the mitochondrion. aldehyde dehydrogenase (2-phenylethanol, NAD) (EC 1.1.1.1), encoded by ODQ68773.1 or ODQ69736.1. Included by getModelFromHomology
- acetaldehyde + H2O + NAD → acetate + 2 H+ + NADH in the mitochondrion. aldehyde dehydrogenase (acetylaldehyde, NAD) (EC 1.2.1.5), encoded by ODQ69191.1 or ODQ69510.1 or ODQ70419.1 or ODQ71777.1 or ODQ72007.1 or ODQ73381.1 or ODQ75322.1. Included by getModelFromHomology
- acetaldehyde + H2O + NADP(+) → acetate + 2 H+ + NADPH in the mitochondrion. aldehyde dehydrogenase (acetylaldehyde, NADP) (EC 1.2.1.5), encoded by ODQ69191.1 or ODQ69510.1 or ODQ70419.1 or ODQ71777.1 or ODQ72007.1 or ODQ73381.1 or ODQ75322.1. Included by getModelFromHomology
- H2O + indol-3-ylacetaldehyde + NAD → 2 H+ + indole-3-acetate + NADH in the mitochondrion. aldehyde dehydrogenase (indole-3-acetaldehyde, NAD) (EC 1.2.1.5), encoded by ODQ69191.1 or ODQ69510.1 or ODQ70419.1 or ODQ71777.1 or ODQ72007.1 or ODQ73381.1 or ODQ75322.1. Included by getModelFromHomology
- H2O + indol-3-ylacetaldehyde + NADP(+) → 2 H+ + indole-3-acetate + NADPH in the cytoplasm. aldehyde dehydrogenase (indole-3-acetaldehyde, NADP) (EC 1.2.1.4), encoded by ODQ69191.1 or ODQ69510.1 or ODQ70419.1 or ODQ72007.1 or ODQ73381.1 or ODQ75322.1. Included by getModelFromHomology
- H2O + indol-3-ylacetaldehyde + NADP(+) → 2 H+ + indole-3-acetate + NADPH in the mitochondrion. aldehyde dehydrogenase (indole-3-acetaldehyde, NADP) (EC 1.2.1.5), encoded by ODQ69191.1 or ODQ69510.1 or ODQ70419.1 or ODQ71777.1 or ODQ72007.1 or ODQ73381.1 or ODQ75322.1. Included by getModelFromHomology
- 3-methylbutanal + H+ + NADH → isoamylol + NAD in the cytoplasm. aldehyde dehydrogenase (isoamyl alcohol, NAD) (EC 1.1.1.-, 1.1.1.1, 1.1.1.284), encoded by ODQ68773.1 or ODQ69736.1 or ODQ73546.1. Included by getModelFromHomology
- 3-methylbutanal + H+ + NADH → isoamylol + NAD in the mitochondrion. aldehyde dehydrogenase (isoamyl alcohol, NAD) (EC 1.1.1.1), encoded by ODQ68773.1 or ODQ69736.1. Included by getModelFromHomology
- H+ + isobutyraldehyde + NADH → isobutanol + NAD in the cytoplasm. aldehyde dehydrogenase (isobutyl alcohol, NAD) (EC 1.1.1.-, 1.1.1.1, 1.1.1.284), encoded by ODQ68773.1 or ODQ69736.1 or ODQ73546.1. Included by getModelFromHomology
- H+ + isobutyraldehyde + NADH → isobutanol + NAD in the mitochondrion. aldehyde dehydrogenase (isobutyl alcohol, NAD) (EC 1.1.1.1), encoded by ODQ68773.1 or ODQ69736.1. Included by getModelFromHomology
- H+ + indol-3-ylacetaldehyde + NADH → NAD + tryptophol in the cytoplasm. aldehyde dehydrogenase (tryptophol, NAD) (EC 1.1.1.-, 1.1.1.1, 1.1.1.284), encoded by ODQ68773.1 or ODQ69736.1 or ODQ73546.1. Included by getModelFromHomology
- H+ + indol-3-ylacetaldehyde + NADH → NAD + tryptophol in the mitochondrion. aldehyde dehydrogenase (tryptophol, NAD) (EC 1.1.1.1), encoded by ODQ68773.1 or ODQ69736.1. Included by getModelFromHomology
- 4-aminobutanal + H2O + NAD → gamma-aminobutyrate + 2 H+ + NADH in the mitochondrion. Aminobutyraldehyde dehydrogenase (EC 1.2.1.5), encoded by ODQ69191.1 or ODQ69510.1 or ODQ70419.1 or ODQ71777.1 or ODQ72007.1 or ODQ73381.1 or ODQ75322.1. Included by getModelFromHomology
- formaldehyde + glutathione + NAD → H+ + NADH + S-formylglutathione in the cytoplasm. formaldehyde dehydrogenase (EC 1.1.1.-, 1.1.1.1, 1.1.1.284), encoded by ODQ73546.1. Included by getModelFromHomology
- oxygen + palmitoleoyl-CoA(4-) → hydrogen peroxide + trans-2,cis-9-hexadecadienoyl-CoA in the peroxisome. acyl-CoA oxidase (palmitoleoyl-CoA) (EC 1.3.3.6), encoded by ODQ73567.1. Included by getModelFromHomology
- oleoyl-CoA + oxygen → hydrogen peroxide + trans-2,cis-9-octadecadienoyl-CoA in the peroxisome. acyl-CoA oxidase (oleoyl-CoA) (EC 1.3.3.6), encoded by ODQ73567.1. Included by getModelFromHomology
- CoA + acetoacetyl-CoA → 2 acetyl-CoA in the peroxisome. acetyl-CoA C-acyltransferase (acetyl-CoA) (EC 2.3.1.16), encoded by ODQ70042.1 or ODQ73140.1 or ODQ74452.1 or ODQ76795.1. Included by getModelFromHomology
- CoA + 3-oxohexanoyl-CoA → acetyl-CoA + butanoyl-CoA in the peroxisome. acetyl-CoA C-acyltransferase (butanoyl-CoA) (EC 2.3.1.16), encoded by ODQ70042.1 or ODQ73140.1 or ODQ74452.1 or ODQ76795.1. Included by getModelFromHomology
- oxygen + butanoyl-CoA → hydrogen peroxide + but-2-enoyl-CoA in the peroxisome. acyl-CoA oxidase (butanoyl-CoA) (EC 1.3.3.6), encoded by ODQ73567.1. Included by getModelFromHomology
- CoA + 3-oxooctanoyl-CoA → acetyl-CoA + hexanoyl-CoA in the peroxisome. acetyl-CoA C-acyltransferase (hexanoyl-CoA) (EC 2.3.1.16), encoded by ODQ70042.1 or ODQ73140.1 or ODQ74452.1 or ODQ76795.1. Included by getModelFromHomology
- oxygen + hexanoyl-CoA → hydrogen peroxide + trans-hex-2-enoyl-CoA in the peroxisome. acyl-CoA oxidase (hexanoyl-CoA) (EC 1.3.3.6), encoded by ODQ73567.1. Included by getModelFromHomology
- CoA + 3-oxoicosanoyl-CoA → acetyl-CoA + stearoyl-CoA in the peroxisome. acetyl-CoA C-acyltransferase (stearoyl-CoA) (EC 2.3.1.16), encoded by ODQ70042.1 or ODQ73140.1 or ODQ74452.1 or ODQ76795.1. Included by getModelFromHomology
- oxygen + stearoyl-CoA → hydrogen peroxide + trans-octadec-2-enoyl-CoA in the peroxisome. acyl-CoA oxidase (octadecanoyl-CoA) (EC 1.3.3.6), encoded by ODQ73567.1. Included by getModelFromHomology
- CoA + 3-oxodocosanoyl-CoA → acetyl-CoA + icosanoyl-CoA in the peroxisome. acetyl-CoA C-acyltransferase (icosanoyl-CoA) (EC 2.3.1.16), encoded by ODQ70042.1 or ODQ73140.1 or ODQ74452.1 or ODQ76795.1. Included by getModelFromHomology
- oxygen + icosanoyl-CoA → hydrogen peroxide + trans-icos-2-enoyl-CoA in the peroxisome. acyl-CoA oxidase (icosanoyl-CoA) (EC 1.3.3.6), encoded by ODQ73567.1. Included by getModelFromHomology
- CoA + 3-oxotetracosanoyl-CoA → acetyl-CoA + docosanoyl-CoA in the peroxisome. acetyl-CoA C-acyltransferase (docosanoyl-CoA) (EC 2.3.1.16), encoded by ODQ70042.1 or ODQ73140.1 or ODQ74452.1 or ODQ76795.1. Included by getModelFromHomology
- oxygen + docosanoyl-CoA → hydrogen peroxide + trans-docos-2-enoyl-CoA in the peroxisome. acyl-CoA oxidase (docosanoyl-CoA) (EC 1.3.3.6), encoded by ODQ73567.1. Included by getModelFromHomology
- CoA + 3-oxo-cis-hexadec-9-enoyl-CoA → acetyl-CoA + cis-tetradec-7-enoyl-CoA in the peroxisome. acetyl-CoA C-acyltransferase (cis-tetradec-7-enoyl-CoA) (EC 2.3.1.16), encoded by ODQ70042.1 or ODQ73140.1 or ODQ74452.1 or ODQ76795.1. Included by getModelFromHomology
- oxygen + cis-tetradec-7-enoyl-CoA → hydrogen peroxide + trans-2,cis-7-tetradecadienoyl-CoA in the peroxisome. acyl-CoA oxidase (cis-tetradec-7-enoyl-CoA) (EC 1.3.3.6), encoded by ODQ73567.1. Included by getModelFromHomology
- CoA + 3-oxo-cis-tetradec-7-enoyl-CoA → acetyl-CoA + cis-dodec-5-enoyl-CoA in the peroxisome. acetyl-CoA C-acyltransferase (cis-dodec-5-enoyl-CoA) (EC 2.3.1.16), encoded by ODQ70042.1 or ODQ73140.1 or ODQ74452.1 or ODQ76795.1. Included by getModelFromHomology
- oxygen + cis-dodec-5-enoyl-CoA → hydrogen peroxide + trans-2,cis-5-dodecadienoyl-CoA in the peroxisome. acyl-CoA oxidase (cis-dodec-5-enoyl-CoA) (EC 1.3.3.6), encoded by ODQ73567.1. Included by getModelFromHomology
- CoA + 3-oxo-cis-dodec-5-enoyl-CoA → acetyl-CoA + cis-dec-3-enoyl-CoA in the peroxisome. acetyl-CoA C-acyltransferase (cis-dec-3-enoyl-CoA) (EC 2.3.1.16), encoded by ODQ70042.1 or ODQ73140.1 or ODQ74452.1 or ODQ76795.1. Included by getModelFromHomology
- CoA + 3-oxo-cis-octadec-9-enoyl-CoA → acetyl-CoA + cis-hexadec-7-enoyl-CoA in the peroxisome. acetyl-CoA C-acyltransferase (cis-hexadec-7-enoyl-CoA) (EC 2.3.1.16), encoded by ODQ70042.1 or ODQ73140.1 or ODQ74452.1 or ODQ76795.1. Included by getModelFromHomology
- oxygen + cis-hexadec-7-enoyl-CoA → hydrogen peroxide + trans-2,cis-7-hexadecadienoyl-CoA in the peroxisome. acyl-CoA oxidase (cis-hexadec-7-enoyl-CoA) (EC 1.3.3.6), encoded by ODQ73567.1. Included by getModelFromHomology
- CoA + 3-oxo-cis-hexadec-7-enoyl-CoA → acetyl-CoA + cis-tetradec-5-enoyl-CoA in the peroxisome. acetyl-CoA C-acyltransferase (cis-tetradec-5-enoyl-CoA) (EC 2.3.1.16), encoded by ODQ70042.1 or ODQ73140.1 or ODQ74452.1 or ODQ76795.1. Included by getModelFromHomology
- oxygen + cis-tetradec-5-enoyl-CoA → hydrogen peroxide + trans-2,cis-5-tetradecadienoyl-CoA in the peroxisome. acyl-CoA oxidase (cis-tetradec-5-enoyl-CoA) (EC 1.3.3.6), encoded by ODQ73567.1. Included by getModelFromHomology
- CoA + 3-oxo-cis-tetradec-5-enoyl-CoA → acetyl-CoA + cis-dodec-3-enoyl-CoA in the peroxisome. acetyl-CoA C-acyltransferase (cis-dodec-3-enoyl-CoA) (EC 2.3.1.16), encoded by ODQ70042.1 or ODQ73140.1 or ODQ74452.1 or ODQ76795.1. Included by getModelFromHomology
- glutaryl-CoA + FAD → crotonoyl-CoA + CO2 + FADH2 in the mitochondrion. glutaryl-CoA dehydrogenase, encoded by ODQ74141.1 and ODQ72966.1 and ODQ76554.1. Included by getModelFromHomology
- ethanol + NAD → acetaldehyde + H+ + NADH in the cytoplasm. alcohol dehydrogenase (ethanol to acetaldehyde) (EC 1.1.1.1), encoded by ODQ68773.1 or ODQ69736.1. Included by getModelFromHomology
- acetaldehyde + H2O + NADP(+) → acetate + 2 H+ + NADPH in the cytoplasm. aldehyde dehydrogenase (acetaldehyde, NADP) (EC 1.2.1.4), encoded by ODQ69191.1 or ODQ69510.1 or ODQ70419.1 or ODQ72007.1 or ODQ73381.1 or ODQ75322.1. Included by getModelFromHomology
- acetaldehyde + H+ + NADH → ethanol + NAD in the cytoplasm. alcohol dehydrogenase, (acetaldehyde to ethanol) (EC 1.1.1.1), encoded by ODQ68773.1 or ODQ69736.1. Included by getModelFromHomology